Lactobacillus gasseri K7 (Tjmoutinho/Lactobacillus): Propanoate metabolism
Organism: Lactobacillus paragasseri K7
6 reactions and 9 genes.
The model file names no subsystems; reactions are grouped by the subsystem or pathway that their identifiers have in BiGG, VMH, KEGG or MetaCyc, so a group may be only a fragment of its pathway.

1. (S)-2-Methyl-3-oxopropanoyl-CoA:pyruvate carboxyltransferase (rxn00678_c), EC 2.1.3.1
   Pyruvate + D-methylmalonyl-CoA ⇌ Oxaloacetate + Propionyl-CoA  (cytosol)
   Genes: 1334627_._3_._peg_._1122

2. Malonyl-CoA:pyruvate carboxytransferase (rxn00258_c), EC 2.1.3.1
   Pyruvate + Malonyl-CoA ⇌ Acetyl-CoA + Oxaloacetate  (cytosol)
   Genes: 1334627_._3_._peg_._1122

3. propanoyl-CoA:phosphate propanoyltransferase (rxn00670_c), EC 2.3.1.-, 2.3.1.222, 2.3.1.8
   Phosphate + Propionyl-CoA ⇌ CoA + Propionyl phosphate  (cytosol)
   Genes: 1334627_._3_._peg_._208

4. ATP:propanoate phosphotransferase (rxn00985_c), EC 2.7.2.1, 2.7.2.15
   ATP + Propionate ⇌ ADP + Propionyl phosphate  (cytosol)
   Genes: 1334627_._3_._peg_._1708 or 1334627_._3_._peg_._1865

5. 3-oxopropanoate:NADP+ oxidoreductase (CoA-malonylating) (rxn00532_c), EC 1.2.1.-, 1.2.1.18, 1.2.1.75
   NADP + CoA + 3-Oxopropanoate ⇌ NADPH + H+ + Malonyl-CoA  (cytosol)
   Genes: 1334627_._3_._peg_._1861

6. 2-Hydroxybutyrate:NAD+ oxidoreductase (rxn00741_c), EC 1.1.1.27
   NAD + 2-Hydroxybutyrate ⇌ NADH + H+ + 2-Oxobutyrate  (cytosol)
   Genes: 1334627_._3_._peg_._1025 or 1334627_._3_._peg_._1174 or 1334627_._3_._peg_._1282 or 1334627_._3_._peg_._1329